One subsystem of AGORA2 Enterobacter aerogenes FGI35, a genome-scale metabolic model of Enterobacter aerogenes FGI35, version 2.01: 16 reactions and 20 genes.

1. 3,4-Dihydroxy-2-butanone-4-phosphate synthase, EC 4.1.99.12
   D-ribulose 5-phosphate(2-) -> 3,4-dihydroxy-2-butanone 4-phosphate + Formate + H+  (cytosol)
   Genes: 685445.4.873_6.peg

2. riboflavin synthase, EC 2.5.1.9
   4-(1-D-Ribitylamino)-5-aminouracil + 3,4-dihydroxy-2-butanone 4-phosphate -> 6,7-Dimethyl-8-(1-D-ribityl)lumazine + 2 H2O + phosphate  (cytosol)
   Genes: 685445.4.3938_8.peg

3. riboflavin synthase, EC 2.5.1.9
   2 6,7-Dimethyl-8-(1-D-ribityl)lumazine -> 4-(1-D-Ribitylamino)-5-aminouracil + Riboflavin  (cytosol)
   Genes: 685445.4.2886_10.peg

4. CTP:riboflavin 5-phosphotransferase
   CTP + Riboflavin <-> CDP + FMN + H+  (cytosol)
   Genes: WP_020077863.1

5. Acid Phosphatase (FMN), EC 3.1.3.2
   FMN + H2O -> phosphate + Riboflavin  (cytosol)
   Genes: I6L72_RS06980 [WP_015367562.1] or yidA [WP_015369035.1]

6. Riboflavin Kinase, EC 2.7.1.26
   ATP + Riboflavin -> ADP + FMN + H+  (cytosol)
   Genes: 685445.4.4282_19_17.peg

7. FMN Adenylyltransferase, EC 2.7.7.2
   ATP + FMN + H+ -> FAD + Diphosphate  (cytosol)
   Genes: 685445.4.4282_19_17.peg

8. FMN reductase, EC 1.5.1.29
   FMN + H+ + NADH -> Reduced FMN + NAD+  (cytosol)
   Genes: ENTAE_RS0117210

9. diaminohydroxyphosphoribosylaminopryrimidine deaminase (25drapp), EC 3.5.4.26
   2,5-Diamino-6-(ribosylamino)-4-(3H)-pyrimidinone 5-phosphate + H2O + H+ -> 5-Amino-6-(5-phosphoribosylamino)uracil + Ammonium  (cytosol)
   Genes: 685445.4.3939_2_5.peg

10. 5-amino-6-(5-phosphoribosylamino)uracil reductase, EC 1.1.1.193
   5-Amino-6-(5-phosphoribosylamino)uracil + H+ + NADPH -> 5-Amino-6-(5-phosphoribitylamino)uracil + NADP+  (cytosol)
   Genes: 685445.4.3939_2_5.peg

11. pyrimidine phosphatase, EC 3.1.3.-
   5-Amino-6-(5-phosphoribitylamino)uracil + H2O -> 4-(1-D-Ribitylamino)-5-aminouracil + phosphate  (cytosol)
   Genes: otsB [WP_015365971.1]

12. Ferroxidase, EC 1.16.3.1
   4 Fe2+ + 4 H+ + O2 -> 4 Fe3+ + 2 H2O  (cytosol)
   Genes: ENTAE_RS0117885

13. GTP cyclohydrolase II, EC 3.5.4.25
   GTP + 3 H2O -> 2,5-Diamino-6-hydroxy-4-(5-phosphoribosylamino)-pyrimidine + Formate + 2 H+ + Diphosphate  (cytosol)
   Genes: 685445.4.2170.peg

14. diaminohydroxyphosphoribosylaminopyrimidine deaminase, EC 3.5.4.26
   2,5-Diamino-6-hydroxy-4-(5-phosphoribosylamino)-pyrimidine + H2O + H+ -> 5-Amino-6-(5-phosphoribosylamino)uracil + Ammonium  (cytosol)
   Genes: (ENTAE_RS0120040 and ENTAE_RS0120040) or (ENTAE_RS0112900 or WP_020078780.1)

15. GTP diphosphokinase, EC 2.7.6.5
   ATP + GTP -> AMP + Guanosine 3-diphosphate 5-triphosphate + H+  (cytosol)
   Genes: ENTAE_RS0105990 or ENTAE_RS0101620

16. 5-Nucleotidase (dTMP), EC 3.1.3.35, 3.1.3.5, 3.1.3.89
   H2O + NMN -> phosphate + N-Ribosylnicotinamide  (cytosol)
   Genes: ENTAE_RS0119545 or (ENTAE_RS0105310 or ENTAE_RS0123915)

Subsystem: Vitamin B2 metabolism